One subsystem of GCA_003697165.2 (dienerlab/2026_strain_course), a genome-scale metabolic model of an organism or community that the file does not name: 4 reactions and 1 gene.

1. 3alpha,7alpha,12alpha-Trihydroxy-5beta-cholanate:NAD+ 7-oxidoreductase, EC 1.1.1.159
   NAD + Cholate => H+ + NADH + 3alpha,12alpha-Dihydroxy-7-oxo-5beta-cholanate  (cytosol)
   Genes: CP033092_2_2265

2. chenodeoxycholate dehydrogenase chenodeoxycholate dehydrogenase, EC 1.1.1.159
   NAD + Chenodiol => H+ + NADH + (3alpha,5beta)-3-hydroxy-7-oxocholan-24-oate  (cytosol)
   Genes: CP033092_2_2265

3. 7-alpha hydroxysteroid dehydrogenase, NAD+ dependent, cholate specific, EC 1.1.1.159
   NAD [cytosol] + Cholate [extracellular space] => H+ [cytosol] + NADH [cytosol] + 3alpha,12alpha-Dihydroxy-7-oxo-5beta-cholanate [extracellular space]
   Genes: CP033092_2_2265

4. 7-alpha hydroxysteroid dehydrogenase, NAD+ dependent, EC 1.1.1.159
   NAD [cytosol] + Chenodiol [extracellular space] => H+ [cytosol] + NADH [cytosol] + (3alpha,5beta)-3-hydroxy-7-oxocholan-24-oate [extracellular space]
   Genes: CP033092_2_2265

Subsystem: PWY-8254